One subsystem of AGORA2 Escherichia coli 541 15, a genome-scale metabolic model of Escherichia coli 541 15, version 2.01: 14 reactions and 20 genes.

- D-Erythrose 4-phosphate + H2O + NAD+ <-> 4-Phospho-D-erythronate + 2 H+ + NADH in the cytosol. Erythrose 4-phosphate dehydrogenase (EC 1.2.1.72), encoded by 752785.3.3424.peg.
- 4-Phospho-D-erythronate + NAD+ <-> H+ + NADH + 2-Oxo-3-hydroxy-4-phosphobutanoate in the cytosol. Erythronate 4-phosphate (4per) dehydrogenase (EC 1.1.1.290), encoded by 752785.3.1689_3.peg or 752785.3.2660_4.peg.
- L-glutamate + 2-Oxo-3-hydroxy-4-phosphobutanoate <-> 2-Oxoglutarate + O-Phospho-4-hydroxy-L-threonine in the cytosol. O-Phospho-4-hydroxy-L-threonine:2-oxoglutarate aminotransferase (EC 2.6.1.52), encoded by 752785.3.4161.peg.
- H2O + O-Phospho-4-hydroxy-L-threonine -> 4-Hydroxy-L-threonine + phosphate in the cytosol. 4-Hydroxy-L-threonine synthase (EC 4.2.3.1), encoded by EC54115_RS20810 or WP_000781063.1.
- NAD+ + O-Phospho-4-hydroxy-L-threonine <-> 2-Amino-3-oxo-4-phosphonooxybutyrate + H+ + NADH in the cytosol. NAD-dependent threonine 4-phosphate dehydrogenase (EC 1.1.1.262), encoded by 752785.3.646_6.peg.
- 2-Amino-3-oxo-4-phosphonooxybutyrate + H+ -> 3-Amino-2-oxopropyl phosphate + CO2 in the cytosol. 4-hydroxythreonine-4-phosphate dehydrogenase (EC 1.1.1.262), encoded by EC54115_RS21035 or WP_000241259.1.
- 3-Amino-2-oxopropyl phosphate + 1-deoxy-D-xylulose 5-phosphate -> 2 H2O + H+ + Pyridoxine 5-phosphate + phosphate in the cytosol. pyridoxine 5-phosphate synthase (EC 2.6.99.2), encoded by 752785.3.264.peg.
- O2 + Pyridoxine 5-phosphate -> Hydrogen peroxide + Pyridoxal 5-phosphate in the cytosol. Pyridoxine 5-Phosphate Oxidase (EC 1.4.3.5), encoded by 752785.3.3678.peg.
- NAD+ + Pyridoxine 5-phosphate -> H+ + NADH + Pyridoxal 5-phosphate in the cytosol. pyridoxine 5-phosphate oxidase (anaerboic (EC 1.4.3.5), no gene assigned.
- NAD+ + O-Phospho-4-hydroxy-L-threonine <-> 3-Amino-2-oxopropyl phosphate + CO2 + NADH in the cytosol. 4-(phosphonooxy)threonine:NAD oxidoreductase, encoded by EC54115_RS21035 or WP_000241259.1.
- ATP + Pyridoxamine -> ADP + H+ + Pyridoxamine 5-phosphate in the cytosol. Pyridoxamine Kinase (EC 2.7.1.35), encoded by (EC54115_RS16280 or WP_000789751.1 or EC54115_RS06085) or (WP_000241660.1 or EC54115_RS20805).
- H2O + O2 + Pyridoxamine 5-phosphate -> Hydrogen peroxide + Ammonium + Pyridoxal 5-phosphate in the cytosol. Pyridoxamine 5-Phosphate Oxidase (EC 1.4.3.5), encoded by WP_001282310.1 or EC54115_RS06095.
- ATP + Pyridoxal -> ADP + H+ + Pyridoxal 5-phosphate in the cytosol. Pyridoxal Kinase (EC 2.7.1.35), encoded by 752785.3.1622_11.peg or 752785.3.3680_11.peg.
- ATP + Pyridoxine -> ADP + H+ + Pyridoxine 5-phosphate in the cytosol. Pyridoxine Kinase (EC 2.7.1.35), encoded by (EC54115_RS16280 or WP_000789751.1 or EC54115_RS06085) or (EC54115_RS20805 or WP_000241660.1).

Subsystem: Vitamin B6 metabolism